Lactobacillus plantarum strain TMW 1.1623 (Tjmoutinho/Lactobacillus): Pyrimidine metabolism
Organism: Lactiplantibacillus plantarum
42 reactions and 46 genes.
The model file names no subsystems; reactions are grouped by the subsystem or pathway that their identifiers have in BiGG, VMH, KEGG or MetaCyc, so a group may be only a fragment of its pathway.

reaction | equation | compartment | EC | gene rule | PMID
ATP:CMP phosphotransferase | ATP + CMP + H+ <=> ADP + CDP | cytosol | 2.7.4.14, 2.7.4.25 | 1590_._472_._peg_._1584 | -
2'-Deoxycytidine diphosphate:oxidized-thioredoxin 2'-oxidoreductase | CDP + trdrd => H2O + dCDP + trdox | cytosol | 1.17.4.1 | (1590_._472_._peg_._2253 or 1590_._472_._peg_._3198 or 1590_._472_._peg_._3280) and (1590_._472_._peg_._3199 or 1590_._472_._peg_._3279 or 1590_._472_._peg_._527) and (1590_._472_._peg_._3200 or 1590_._472_._peg_._3201 or 1590_._472_._peg_._3277 or 1590_._472_._peg_._526) | -
ATP:dCDP phosphotransferase | ATP + dCDP <=> ADP + dCTP | cytosol | 2.7.4.6 | 1590_._472_._peg_._206 | -
ATP:dCMP phosphotransferase | ATP + H+ + dCMP <=> ADP + dCDP | cytosol | 2.7.4.14, 2.7.4.25 | 1590_._472_._peg_._1584 | -
NADPH:oxidized-thioredoxin oxidoreductase | NADPH + H+ + trdox <=> NADP + trdrd | cytosol | 1.6.4.5, 1.8.1.9 | 1590_._472_._peg_._2190 or 1590_._472_._peg_._598 | -
2'-Deoxyuridine 5'-triphosphate:oxydized-thioredoxin 2'-oxidoreductase | CTP + trdrd => H2O + dCTP + trdox | cytosol | 1.17.4.2 | 1590_._472_._peg_._2480 | -
2'-Deoxyuridine 5'-triphosphate:oxydized-thioredoxin 2'-oxidoreductase | UTP + trdrd => H2O + dUTP + trdox | cytosol | 1.17.4.2 | 1590_._472_._peg_._2480 | -
ATP:dUDP phosphotransferase | ATP + dUDP <=> ADP + dUTP | cytosol | 2.7.4.6 | 1590_._472_._peg_._206 | -
dUTP nucleotidohydrolase | H2O + dUTP => PPi + 2 H+ + dUMP | cytosol | 3.6.1.19, 3.6.1.23 | 1590_._472_._peg_._504 or 1590_._472_._peg_._2891 | -
ATP:deoxyuridine 5'-phosphotransferase | ATP + Deoxyuridine <=> ADP + H+ + dUMP | cytosol | 2.7.1.21 | 1590_._472_._peg_._2020 | -
ATP:dUMP phosphotransferase | ATP + H+ + dUMP <=> ADP + dUDP | cytosol | 2.7.4.4, 2.7.4.9 | 1590_._472_._peg_._1337 | -
5,10-Methylenetetrahydrofolate:dUMP C-methyltransferase | 5-10-Methylenetetrahydrofolate + dUMP => dTMP + Dihydrofolate | cytosol | 2.1.1.45 | 1590_._472_._peg_._1573 | -
ATP:thymidine 5'-phosphotransferase | ATP + Thymidine <=> ADP + H+ + dTMP | cytosol | 2.7.1.21 | 1590_._472_._peg_._2020 | -
ATP:dTMP phosphotransferase | ATP + H+ + dTMP <=> ADP + dTDP | cytosol | 2.7.4.12, 2.7.4.13, 2.7.4.9 | 1590_._472_._peg_._540 | -
ATP:dTDP phosphotransferase | ATP + dTDP <=> ADP + TTP | cytosol | 2.7.4.6 | 1590_._472_._peg_._206 | -
2'-Deoxyuridine 5'-diphosphate:oxidized-thioredoxin 2'-oxidoreductase | UDP + trdrd => H2O + dUDP + trdox | cytosol | 1.17.4.1 | (1590_._472_._peg_._2253 or 1590_._472_._peg_._3198 or 1590_._472_._peg_._3280) and (1590_._472_._peg_._3199 or 1590_._472_._peg_._3279 or 1590_._472_._peg_._527) and (1590_._472_._peg_._3200 or 1590_._472_._peg_._3201 or 1590_._472_._peg_._3277 or 1590_._472_._peg_._526) | -
ATP:CDP phosphotransferase | ATP + CDP <=> ADP + CTP | cytosol | 2.7.4.6 | 1590_._472_._peg_._206 | -
UTP:ammonia ligase(ADP-forming) | ATP + NH3 + UTP <=> ADP + Phosphate + CTP + 2 H+ | cytosol | 6.3.4.2 | 1590_._472_._peg_._412 or 1590_._472_._peg_._611 | -
dCMP aminohydrolase | H2O + H+ + dCMP => NH3 + dUMP | cytosol | 3.5.4.12 | 1590_._472_._peg_._1803 | -
Orotidine-5'-phosphate:diphosphate phospho-alpha-D-ribosyl-transferase | PRPP + Orotate => PPi + H+ + Orotidylic acid | cytosol | 2.4.2.10 | 1590_._472_._peg_._2271 or 1590_._472_._peg_._2292 | -
orotidine-5'-phosphate carboxy-lyase (UMP-forming) | H+ + Orotidylic acid => CO2 + UMP | cytosol | 4.1.1.23 | 1590_._472_._peg_._2272 | -
GTP:uridine 5'-phosphotransferase | GTP + Uridine <=> GDP + H+ + UMP | cytosol | 2.7.1.48 | 1590_._472_._peg_._1288 | -
ATP:UMP phosphotransferase | ATP + H+ + UMP <=> ADP + UDP | cytosol | 2.7.4.14, 2.7.4.22, 2.7.4.4 | 1590_._472_._peg_._862 or 1590_._472_._peg_._1337 | -
ATP:uridine 5'-phosphotransferase | ATP + Uridine <=> ADP + H+ + UMP | cytosol | 2.7.1.48 | 1590_._472_._peg_._1288 | -
ITP:uridine 5'-phosphotransferase | ITP + Uridine <=> H+ + IDP + UMP | cytosol | 2.7.1.48 | 1590_._472_._peg_._1288 | -
ITP:cytidine 5'-phosphotransferase | ITP + Cytidine <=> CMP + H+ + IDP | cytosol | 2.7.1.48 | 1590_._472_._peg_._1584 | -
(S)-Dihydroorotate amidohydrolase | H2O + S-Dihydroorotate <=> H+ + N-Carbamoyl-L-aspartate | cytosol | 3.5.2.3 | 1590_._472_._peg_._2276 | -
GTP:cytidine 5'-phosphotransferase | GTP + Cytidine <=> GDP + CMP + H+ | cytosol | 2.7.1.-, 2.7.1.48 | 1590_._472_._peg_._1288 | -
2',3'-Cyclic CMP 3'-nucleotidohydrolase | H2O + 2',3'-Cyclic CMP => H+ + 3'-CMP | cytosol | 3.1.4.16 | 1590_._472_._peg_._2885 | -
5,6-Dihydrouracil:NAD+ oxidoreductase | NAD + Hydrouracil <=> NADH + H+ + Uracil | cytosol | 1.3.1.1 | 1590_._472_._peg_._1711 | -
uracil hydro-lyase (adding D-ribose 5-phosphate;pseudouridine-5'-phosphate-forming) | Uracil + ribose-5-phosphate => H2O + Pseudouridine 5'-phosphate | cytosol | 3.2.-.-, 4.2.1.70 | 1590_._472_._peg_._1051 and 1590_._472_._peg_._1496 and 1590_._472_._peg_._1589 | -
UMP:diphosphate phospho-alpha-D-ribosyltransferase | Uracil + PRPP => PPi + H+ + UMP | cytosol | 2.4.2.9 | (1590_._472_._peg_._1497 or 1590_._472_._peg_._2278) and 1590_._472_._peg_._2015 | -
2',3'-Cyclic UMP 3'-nucleotidohydrolase | H2O + 2',3'-Cyclic UMP => H+ + 3'-UMP | cytosol | 3.1.4.16 | 1590_._472_._peg_._2885 | -
hydrogen-carbonate:L-glutamine amido-ligase (ADP-forming, carbamate-phosphorylating) | H2O + 2 ATP + L-Glutamine + H2CO3 => 2 ADP + Phosphate + L-Glutamate + 2 H+ + Carbamoylphosphate | cytosol | 6.3.5.5 | (1590_._472_._peg_._1498 or 1590_._472_._peg_._2275 or 1590_._472_._peg_._439) and (1590_._472_._peg_._1499 or 1590_._472_._peg_._2274 or 1590_._472_._peg_._438) | -
Carbamoyl-phosphate:L-aspartate carbamoyltransferase | L-Aspartate + Carbamoylphosphate => Phosphate + H+ + N-Carbamoyl-L-aspartate | cytosol | 2.1.3.2 | 1590_._472_._peg_._2277 | -
ATP:cytidine 5'-phosphotransferase | ATP + Cytidine <=> ADP + CMP + H+ | cytosol | 2.7.1.-, 2.7.1.213, 2.7.1.48 | 1590_._472_._peg_._1288 | -
Deoxycytidine aminohydrolase | H2O + H+ + Deoxycytidine => NH3 + Deoxyuridine | cytosol | 3.5.4.14, 3.5.4.5 | 1590_._472_._peg_._1325 | -
Cytidine aminohydrolase | H2O + H+ + Cytidine => NH3 + Uridine | cytosol | 3.5.4.5 | 1590_._472_._peg_._1325 | -
5,6-Dihydrothymine:NAD+ oxidoreductase | NAD + Dihydrothymine <=> NADH + H+ + Thymine | cytosol | 1.3.1.1 | 1590_._472_._peg_._1711 | -
ATP:UDP phosphotransferase | ATP + UDP <=> ADP + UTP | cytosol | 2.7.4.6 | 1590_._472_._peg_._206 | -
UTP:L-glutamine amido-ligase (ADP-forming) | H2O + ATP + L-Glutamine + UTP => ADP + Phosphate + L-Glutamate + CTP + 2 H+ | cytosol | 6.3.4.2 | 1590_._472_._peg_._412 or 1590_._472_._peg_._611 | -
UTP:cytidine 5'-phosphotransferase | UTP + Cytidine <=> UDP + CMP + H+ | cytosol | 2.7.1.48 | 1590_._472_._peg_._1288 | -

Genes: 1590_._472_._peg_._1584, 1590_._472_._peg_._206, 1590_._472_._peg_._2480, 1590_._472_._peg_._2272, 1590_._472_._peg_._1803, 1590_._472_._peg_._2271, 1590_._472_._peg_._2292, 1590_._472_._peg_._2276, 1590_._472_._peg_._1288, 1590_._472_._peg_._2885, 1590_._472_._peg_._2020, 1590_._472_._peg_._1711, 1590_._472_._peg_._1051, 1590_._472_._peg_._1496, 1590_._472_._peg_._1589, 1590_._472_._peg_._1497, 1590_._472_._peg_._2278, 1590_._472_._peg_._2015, 1590_._472_._peg_._412, 1590_._472_._peg_._611, 1590_._472_._peg_._2277, 1590_._472_._peg_._1498, 1590_._472_._peg_._2275, 1590_._472_._peg_._439, 1590_._472_._peg_._1499, 1590_._472_._peg_._2274, 1590_._472_._peg_._438, 1590_._472_._peg_._1337, 1590_._472_._peg_._1325, 1590_._472_._peg_._2253, 1590_._472_._peg_._3198, 1590_._472_._peg_._3280, 1590_._472_._peg_._3199, 1590_._472_._peg_._3279, 1590_._472_._peg_._527, 1590_._472_._peg_._3200, 1590_._472_._peg_._3201, 1590_._472_._peg_._3277, 1590_._472_._peg_._526, 1590_._472_._peg_._862, 1590_._472_._peg_._504, 1590_._472_._peg_._2891, 1590_._472_._peg_._540, 1590_._472_._peg_._2190, 1590_._472_._peg_._598, 1590_._472_._peg_._1573